SRR9205896.asm1 (Gibbons-Lab/2021_microbiome_course_data): Nucleotides
Organism: an organism or community that the file does not name
7 reactions and 7 genes.
The model file names no subsystems; reactions are grouped by the subsystem or pathway that their identifiers have in BiGG, VMH, KEGG or MetaCyc, so a group may be only a fragment of its pathway.

1. Adenylate kinase (d form)
   DAMP + DATP <=> 2 DADP  (cytosol)
   Genes: k141_129_74

2. 3'-Phospho-5'-adenylyl sulfate 3'-phosphohydrolase, EC 3.1.3.7
   H2O + 3'-Phosphoadenylyl sulfate => Adenosine 5'-phosphosulfate + Phosphate  (cytosol)
   Genes: k141_117_13

3. Adenylate kinase
   CMP + CTP <=> 2 CDP  (cytosol)
   Genes: k141_129_74

4. Adenylate kinase
   CTP + DCMP <=> CDP + DCDP  (cytosol)
   Genes: k141_129_74

5. Nucleoside-diphosphatase (dUDP), EC 3.6.1.23
   DUDP + H2O => DUMP + H+ + Phosphate  (cytosol)
   Genes: k141_75_17

6. Nucleoside-diphosphate kinase (ATP dIDP), EC 2.7.4.6
   ATP + DIDP; 2'-deoxyinosine-5'-diphosphate(3-) <=> ADP + DITP(4-)  (cytosol)
   Genes: k141_129_74 or k141_69_31

7. Sulfate adenylyltransferase, EC 2.7.7.4
   ATP + H+ + Sulfate => Adenosine 5'-phosphosulfate + Diphosphate  (cytosol)
   Genes: k141_117_15 or (k141_117_16 and k141_117_17)